bile acid 7beta-dehydroxylation in an organism or community that the file does not name
Subsystem of C_acetobutylicum (DriesClose/Validation-PaRMMoSaHN), a genome-scale metabolic model of an organism or community that the file does not name. It holds 10 reactions and 6 genes.

reaction | equation | compartment | EC | gene rule | PMID
rxn02890_c0: 3alpha-Hydroxy-5beta-cholanate:NAD+ oxidoreductase | NAD + Lithocholate <=> H+ + NADH + 3-Oxo-5beta-cholanate | cytosol | 1.1.1.52 | BCPNCO_18240 | -
rxn21854_c0: 3,7,12-trioxo-5beta-cholanate dehydrogenase | NAD + Cholate <=> H+ + NADH + (5beta,7alpha,12alpha)-7,12-dihydroxy-3-oxocholan-24-oate | cytosol | 1.1.1.52 | BCPNCO_18240 | -
rxn36658_c0: BAIAEUBSP-RXN | NAD + Choloyl-CoA <=> 2 H+ + NADH + 3-dehydrocholoyl-CoA | cytosol | 1.1.1.395 | BCPNCO_18240 | -
rxn41554_c0: 3-dehydro-bile acid Δ4,6-reductase | H+ + NADH + 12alpha-Hydroxy-3-oxochola-4,6-dienoate => NAD + 12-alpha-hydroxy-3 oxochol-4-enoate | cytosol | 1.3.1.116 | BCPNCO_05510 or BCPNCO_17225 or BCPNCO_17415 | -
rxn43871_c0 | H+ + NADH + 12-alpha-hydroxy-3 oxochol-4-enoate => NAD + (5beta,12alpha)-12-hydroxy-3-oxocholan-24-oate | cytosol | 1.3.1.114 | BCPNCO_09530 or BCPNCO_18360 | -
rxn45097_c0: 3alpha-hydroxycholanate dehydrogenase (NAD+) utilizing DCA | NAD + Deoxycholate <=> H+ + NADH + (5beta,12alpha)-12-hydroxy-3-oxocholan-24-oate | cytosol | 1.1.1.52 | BCPNCO_18240 | -
rxn46416_c0: 3-hydroxy bile acid-CoA-ester 3-dehydrogenase | NAD + Chenodeoxycholoyl-CoA <=> 2 H+ + NADH + 3-dehydrochenodeoxycholoyl-CoA | cytosol | 1.1.1.395 | BCPNCO_18240 | -
rxn90075_c0: 3-alpha hydroxysteroid dehydrogenase, NAD+ dependent | NAD [cytosol] + Cholate [extracellular space] <=> H+ [cytosol] + NADH [cytosol] + (5beta,7alpha,12alpha)-7,12-dihydroxy-3-oxocholan-24-oate [extracellular space] | several | 1.1.1.52 | BCPNCO_18240 | -
rxn90081_c0: 3-dehydro-bile acid Δ4,6-reductase | H+ + NADH + 3-oxochol-4,6-dienoate-c0 => NAD + 3-oxochol-4-en-24-oate-c0 | cytosol | 1.3.1.116 | BCPNCO_05510 or BCPNCO_17225 or BCPNCO_17415 | -
rxn90082_c0: 3-dehydro-bile acid Δ4,6-reductase | H+ + NADH + 3-oxochol-4-en-24-oate-c0 => NAD + 3-Oxo-5beta-cholanate | cytosol | 1.3.1.114 | BCPNCO_09530 or BCPNCO_18360 | -

Genes: BCPNCO_18240, BCPNCO_05510, BCPNCO_17225, BCPNCO_17415, BCPNCO_09530, BCPNCO_18360